# Vancomycin resistance - Bifidobacterium animalis subsp. lactis Bl12
KEGG pathway bani01502
Organism: Bifidobacterium animalis subsp. lactis Bl12 (Prokaryotes > Bacteria > Actinomycetota > Bifidobacterium)
Genes are placed on KEGG's reference pathway by orthology. The organism may not use every step.
Class: Human Diseases > Drug resistance: antimicrobial

Vancomycin (VCM) is a glycopeptide antibiotic agent that inhibits the synthesis of peptidolgycan in the production of bacterial cell walls. It is active in most Gram-positive bacteria and acts by binding to the D-Ala-D-Ala C-terminus of pentapeptide, thus blocking the addition of subunits to the peptidoglycan backbone. The resistance to VCM was first described among enterococci in the late 1980s in Europe. Subsequently, vancomycin-resistant enteococci (VRE) have been observed in many countries. The genes encoding resistance are carried on plasmids that can tranfer themselves from cell to cell and on tranponsons that can jump from plamids to the chromosome. Up to now, at least six resistance operon types are characterized, namely VanA, VanB, VanC, VanD, VanE and VanG. The VanA and VanB operons are detected on plasmids or in the chromosome, whereas the rest are found in the chromosome. In addition, Streptomyces, which is non-pathogenic, non-glycopeptide-producing actinomycete, also shows high-level resistance to VCM. In Streptomyces, novel genes (vanK and vanJ) are characterized with no counterparts found in the resistance clusters of pathogenic bacteria. The expression of vancomycin resistance pathway is induced by the VanS-VanR two component system, and D-Ala-D-Lac or D-Ala-D-Ser dipsipeptides are formed in place of D-Ala-D-Ala dipeptide. Thus, VCM cannot bind to pentadepsipeptide[D-Lac] or pentadepsipeptide[D-Ser]. The D-Ala-D-Lac variation shows high levels of resistance to VCM, especially in VanA type, wheras the D-Ala-D-Ser variation shows low levels of resistance. The modified pepidoglycan can interact with cross-linking enzymes (PBPs), thus cell wall is successfully formed.

Genes
  BL12_01250: D-alanine--D-alanine ligase family protein [K01921; EC 6.3.2.4]
  alr (BL12_02940): alanine racemase [K01775; EC 5.1.1.1]
  murF (BL12_06025): UDP-N-acetylmuramoyl-tripeptide--D-alanyl-D-alanine ligase [K01929; EC 6.3.2.10]
  mraY (BL12_06020): phospho-N-acetylmuramoyl-pentapeptide-transferase [K01000; EC 2.7.8.13]
  murG (BL12_06005): undecaprenyldiphospho-muramoylpentapeptide beta-N-acetylglucosaminyltransferase [K02563; EC 2.4.1.227]
